O-Antigen nucleotide sugar biosynthesis - Shewanella sp. WE21
KEGG pathway shew00541
Organism: Shewanella sp. WE21 (Prokaryotes > Bacteria > other Gammaproteobacteria > Shewanella)
Derived from the reference map by orthology, which does not show that the pathway is active here.
Class: Metabolism > Glycan biosynthesis and metabolism

[CMP-KDO biosynthesis, ribulose-5P => CMP-KDO (module M00063, complete in this genome)]
(1) D-Ribulose 5-phosphate <=> D-Arabinose 5-phosphate. D-Arabinose 5-phosphate <=> D-Ribulose 5-phosphate (R01530, EC 5.3.1.13). Catalysed by arabinose-5-phosphate isomerase: CKQ84_11595.
(2) D-Arabinose 5-phosphate => 3-Deoxy-D-manno-octulosonate 8-phosphate. 3-Deoxy-D-manno-octulosonate 8-phosphate + Orthophosphate <=> Phosphoenolpyruvate + D-Arabinose 5-phosphate + H2O (R03254, EC 2.5.1.55). Catalysed by 2-dehydro-3-deoxyphosphooctonate aldolase (KDO 8-P synthase): CKQ84_03700.
(3) 3-Deoxy-D-manno-octulosonate 8-phosphate => 3-Deoxy-D-manno-octulosonate. 3-Deoxy-D-manno-octulosonate 8-phosphate + H2O <=> 3-Deoxy-D-manno-octulosonate + Orthophosphate (R03350, EC 3.1.3.45). Catalysed by 3-deoxy-D-manno-octulosonate 8-phosphate phosphatase (KDO 8-P phosphatase): CKQ84_11590.
(4) 3-Deoxy-D-manno-octulosonate => CMP-3-deoxy-D-manno-octulosonate. CTP + 3-Deoxy-D-manno-octulosonate <=> Diphosphate + CMP-3-deoxy-D-manno-octulosonate (R03351, EC 2.7.7.38). Catalysed by 3-deoxy-manno-octulosonate cytidylyltransferase (CMP-KDO synthetase): kdsB (CKQ84_20700).

[dTDP-L-Rha biosynthesis, Glc-1P => dTDP-L-Rha (module M00793, complete in this genome)]
(1) D-Glucose 1-phosphate => dTDP-glucose. dTTP + D-Glucose 1-phosphate <=> Diphosphate + dTDP-glucose (R02328, EC 2.7.7.24). Catalysed by glucose-1-phosphate thymidylyltransferase: rfbA (CKQ84_15590).
(2) dTDP-glucose => dTDP-4-oxo-6-deoxy-D-glucose. dTDP-glucose <=> dTDP-4-oxo-6-deoxy-D-glucose + H2O (R06513, EC 4.2.1.46). Catalysed by dTDP-glucose 4,6-dehydratase: rfbB (CKQ84_15585).
(3) dTDP-4-oxo-6-deoxy-D-glucose <=> dTDP-4-dehydro-beta-L-rhamnose (R06514, EC 5.1.3.13). Catalysed by dTDP-4-dehydrorhamnose 3,5-epimerase: rfbC (CKQ84_15945).
(4) dTDP-4-dehydro-beta-L-rhamnose => dTDP-L-rhamnose. dTDP-L-rhamnose + NADP+ <=> dTDP-4-dehydro-beta-L-rhamnose + NADPH + H+ (R02777, EC 1.1.1.133). Catalysed by dTDP-4-dehydrorhamnose reductase: rfbD (CKQ84_00395).

[ADP-LDmanHep biosynthesis, sedoheptulose-7P => ADP-LDmanHep (module M00064, partly present)]
(1) Sedoheptulose 7-phosphate <=> D-glycero-beta-D-manno-Heptose 7-phosphate (R05645, EC 5.3.1.28). Catalysed by D-sedoheptulose 7-phosphate isomerase: CKQ84_06110.
(2) D-glycero-beta-D-manno-Heptose 7-phosphate => D-glycero-beta-D-manno-Heptose 1,7-bisphosphate. ATP + D-glycero-beta-D-manno-Heptose 7-phosphate <=> ADP + D-glycero-beta-D-manno-Heptose 1,7-bisphosphate (R05646, EC 2.7.1.167). Catalysed by D-beta-D-heptose 7-phosphate kinase / D-beta-D-heptose 1-phosphate adenosyltransferase: CKQ84_12665.
(3) D-glycero-beta-D-manno-Heptose 1,7-bisphosphate => D-glycero-beta-D-manno-Heptose 1-phosphate. D-glycero-beta-D-manno-Heptose 1,7-bisphosphate + H2O <=> D-glycero-beta-D-manno-Heptose 1-phosphate + Orthophosphate (R05647, EC 3.1.3.82). Catalysed by D-glycero-D-manno-heptose 1,7-bisphosphate phosphatase: CKQ84_17095.
(4) D-glycero-beta-D-manno-Heptose 1-phosphate => ADP-D-glycero-beta-D-manno-heptose. ATP + D-glycero-beta-D-manno-Heptose 1-phosphate <=> Diphosphate + ADP-D-glycero-beta-D-manno-heptose (R05644, EC 2.7.7.70). Catalysed by D-beta-D-heptose 7-phosphate kinase / D-beta-D-heptose 1-phosphate adenosyltransferase: CKQ84_12665.
(5) ADP-D-glycero-beta-D-manno-heptose => ADP-L-glycero-beta-D-manno-heptose. Reaction R05176. No gene is listed for this step.

[GDP-DDmanHep biosynthesis, sedoheptulose-7P => GDP-DDmanHep (module M01028, partly present)]
(1) Sedoheptulose 7-phosphate <=> D-glycero-alpha-D-manno-Heptose 7-phosphate (R09769, EC 5.3.1.28). Catalysed by D-sedoheptulose 7-phosphate isomerase: CKQ84_06110.
(2) D-glycero-alpha-D-manno-Heptose 7-phosphate => D-glycero-alpha-D-manno-Heptose 1,7-bisphosphate. Reaction R09770. No gene is listed for this step.
(3) D-glycero-alpha-D-manno-Heptose 1,7-bisphosphate => D-glycero-alpha-D-manno-Heptose 1-phosphate. D-glycero-alpha-D-manno-Heptose 1,7-bisphosphate + H2O <=> D-glycero-alpha-D-manno-Heptose 1-phosphate + Orthophosphate (R09771, EC 3.1.3.83). Catalysed by D-glycero-D-manno-heptose 1,7-bisphosphate phosphatase: CKQ84_17095.
(4) D-glycero-alpha-D-manno-Heptose 1-phosphate => GDP-D-glycero-alpha-D-manno-heptose. Reaction R09772. No gene is listed for this step.

[Further reactions]
  UDP-N-acetyl-alpha-D-glucosamine => UDP-2-acetamido-2,6-dideoxy-beta-L-arabino-hexos-4-ulose. UDP-N-acetyl-alpha-D-glucosamine <=> UDP-2-acetamido-2,6-dideoxy-beta-L-arabino-hexos-4-ulose + H2O (R09697, EC 4.2.1.115). Catalysed by UDP-N-acetylglucosamine 4,6-dehydratase: pseB (CKQ84_15195).
  UDP-glucose => UDP-glucuronate. UDP-glucose + H2O + 2 NAD+ <=> UDP-glucuronate + 2 NADH + 2 H+ (R00286, EC 1.1.1.22). Catalysed by UDPglucose 6-dehydrogenase: CKQ84_15650.
  D-Glucose 1-phosphate <=> UDP-glucose. UTP + D-Glucose 1-phosphate <=> Diphosphate + UDP-glucose (R00289, EC 2.7.7.9). Catalysed by UTP--glucose-1-phosphate uridylyltransferase: galU (CKQ84_00345).
  N-Acetyl-alpha-D-glucosamine 1-phosphate => UDP-N-acetyl-alpha-D-glucosamine. UTP + N-Acetyl-alpha-D-glucosamine 1-phosphate <=> Diphosphate + UDP-N-acetyl-alpha-D-glucosamine (R00416, EC 2.7.7.23). Catalysed by bifunctional UDP-N-acetylglucosamine pyrophosphorylase / glucosamine-1-phosphate N-acetyltransferase: glmU (CKQ84_07625).

[Compounds on the reference map, across all species]
UDP-glucose; UDP-N-acetyl-alpha-D-glucosamine; GDP-mannose; D-Glucose 1-phosphate; CMP-N-acetylneuraminate; UDP-glucuronate; D-Ribulose 5-phosphate; UDP-N-acetyl-D-galactosamine; N-Acetylneuraminate; D-Mannose 6-phosphate; GDP-L-fucose; CDP-glucose; D-Mannose 1-phosphate; N-Acetyl-D-mannosamine; dTDP-4-dehydro-beta-L-rhamnose; dTDP-glucose; Ferricytochrome b5; Ferrocytochrome b5; D-Arabinose 5-phosphate; UDP-N-acetyl-D-mannosamine; 3-Deoxy-D-manno-octulosonate; CDP-4-dehydro-6-deoxy-D-glucose; GDP-4-dehydro-6-deoxy-D-mannose; CDP-abequose; UDP-L-rhamnose; UDP-L-iduronate; GDP-6-deoxy-D-talose; GDP-6-deoxy-D-mannose; dTDP-6-deoxy-beta-L-talose; dTDP-L-rhamnose; N-Glycoloyl-neuraminate; CDP-3,6-dideoxy-D-glucose; CDP-3,6-dideoxy-D-mannose; CMP-N-glycoloylneuraminate; UDP-4-dehydro-6-deoxy-D-glucose; CMP-3-deoxy-D-manno-octulosonate; N-Acetyl-D-mannosamine 6-phosphate; dTDP-4-amino-4,6-dideoxy-D-glucose; CDP-4-dehydro-3,6-dideoxy-D-glucose; dTDP-4-amino-4,6-dideoxy-D-galactose; 3-Deoxy-D-manno-octulosonate 8-phosphate; N-Acetyl-alpha-D-glucosamine 1-phosphate; UDP-N-acetyl-2-amino-2-deoxy-D-glucuronate; UDP-2-acetamido-4-dehydro-2,6-dideoxyglucose; UDP-2-acetamido-4-amino-2,4,6-trideoxy-alpha-D-glucose; Sedoheptulose 7-phosphate; dTDP-4-acetamido-4,6-dideoxy-D-glucose; UDP-N-acetyl-D-mannosaminouronate; N-Acetylneuraminate 9-phosphate; ADP-D-glycero-beta-D-manno-heptose; ADP-L-glycero-beta-D-manno-heptose; dTDP-D-fucose; D-glycero-beta-D-manno-Heptose 7-phosphate; D-glycero-beta-D-manno-Heptose 1-phosphate; D-glycero-beta-D-manno-Heptose 1,7-bisphosphate; dTDP-4-oxo-6-deoxy-D-glucose; dTDP-3-oxo-6-deoxy-D-glucose; dTDP-3-amino-3,6-dideoxy-D-glucose; UDP-N-acetyl-D-galactosaminuronic acid; UDP-L-Ara4N; UDP-L-Ara4FN; UDP-L-Ara4O; Undecaprenyl phosphate alpha-L-Ara4FN; Undecaprenyl phosphate alpha-L-Ara4N; CDP-4-dehydro-3,6-dideoxy-D-glucose epimer; CDP-ascarylose; UDP-4-keto-rhamnose; UDP-2,3-diacetamido-2,3-dideoxy-alpha-D-glucuronate; UDP-2,3-diacetamido-2,3-dideoxy-alpha-D-mannuronate; UDP-2-acetamido-2,6-dideoxy-beta-L-arabino-hexos-4-ulose; D-glycero-alpha-D-manno-Heptose 7-phosphate; D-glycero-alpha-D-manno-Heptose 1,7-bisphosphate; D-glycero-alpha-D-manno-Heptose 1-phosphate; GDP-D-glycero-alpha-D-manno-heptose; dTDP-3-amino-3,6-dideoxy-alpha-D-galactopyranose; dTDP-3-dehydro-6-deoxy-alpha-D-galactopyranose; UDP-4-amino-4,6-dideoxy-N-acetyl-beta-L-altrosamine; UDP-2,4-bis(acetamido)-2,4,6-trideoxy-beta-L-altropyranose; 2,4-Bis(acetamido)-2,4,6-trideoxy-beta-L-altropyranose; Pseudaminic acid; CMP-pseudaminic acid; dTDP-3-acetamido-3,6-dideoxy-alpha-D-galactopyranose; UDP-N,N'-diacetylbacillosamine; UDP-2-acetamido-3-amino-2,3-dideoxy-alpha-D-glucuronate; UDP-2-acetamido-2-deoxy-alpha-D-ribo-hex-3-uluronate; dTDP-4-acetamido-4,6-dideoxy-alpha-D-galactose; N,N'-Diacetyllegionaminate; CMP-N,N'-diacetyllegionaminate; 2,4-Diacetamido-2,4,6-trideoxy-D-mannopyranose; GDP-4-dehydro-3,6-dideoxy-alpha-D-mannose; GDP-beta-L-colitose; GDP-4-amino-4,6-dideoxy-alpha-D-mannose; GDP-4-acetamido-4,6-dideoxy-alpha-D-mannose; dTDP-alpha-D-fucofuranose; UDP-2-acetamido-2,6-dideoxy-beta-L-talose; UDP-2-acetamido-2,6-dideoxy-beta-L-lyxo-4-hexulose; UDP-N-acetyl-beta-L-fucosamine; 3-Deoxy-D-glycero-D-galacto-non-2-ulopyranosonate; 3-Deoxy-D-glycero-D-galacto-non-2-ulopyranosonate 9-phosphate; CMP-3-deoxy-D-glycero-D-galacto-non-2-ulopyranosonate; UDP-2-acetamido-2-deoxy-alpha-D-galacturonamide; UDP-2,3-dideoxy-2-acetamido-3-acetamidino-alpha-D-mannuronic acid; UDP-2-acetamido-4-(D-alanylamino)-2,4,6-trideoxy-alpha-D-glucopyranose; UDP-2-acetamido-4-(D-alanylamino)-2,4,6-trideoxy-alpha-D-mannopyranose; 2-Acetamido-4-(D-alanylamino)-2,4,6-trideoxy-D-mannopyranose; 5-N-Acetyl-7-N-(D-alanyl)-legionaminic acid; CMP-5-N-acetyl-7-N-(D-alanyl)-legionaminic acid; UDP-2,4-diacetamido-2,4,6-trideoxy-beta-L-idose; UDP-2,4-diacetamido-2,4,6-trideoxy-beta-L-gulose; 2,4-Diacetamido-2,4,6-trideoxy-beta-L-gulose; 5,7-Diacetamido-3,5,7,9-tetradeoxy-L-glycero-D-galacto-non-2-ulosonic acid; CMP-5,7-diacetamido-3,5,7,9-tetradeoxy-L-glycero-D-galacto-non-2-ulosonic acid; dTDP-3-acetamido-3,6-dideoxy-alpha-D-glucose; UDP-2-acetamido-2,6-dideoxy-alpha-D-galactose; UDP-2-acetamido-2,6-dideoxy-alpha-D-glucose; UDP-2,6-dideoxy-2-acetamidino-beta-L-galactose; UDP-4-amino-4,6-dideoxy-N-acetyl-beta-L-idosamine; GDP-N-formyl-alpha-D-perosamine; UDP-2-acetamido-4-amino-2,4,6-trideoxy-D-galactose; UDP-2-acetamido-2-deoxy-L-altruronic acid; UDP-N-acetyl-alpha-D-xylosamine; UDP-yelosamine

[Modules complete in this genome]
  CMP-KDO biosynthesis, ribulose-5P => CMP-KDO (M00063)
  dTDP-L-Rha biosynthesis, Glc-1P => dTDP-L-Rha (M00793)

[Related pathways]
  Pentose phosphate pathway; Fructose and mannose metabolism; Amino sugar and nucleotide sugar metabolism; Lipopolysaccharide biosynthesis
